Cardiolipin Biosynthesis CL(22:6(4Z,7Z,10Z,13Z,16Z,19Z)/18:1(9Z)/20:4(5Z,8Z,11Z,14Z)/20:5(5Z,8Z,11Z,14Z,17Z)) (SMP0701558)

Organism: Rattus norvegicus
Category: Metabolite Pathway / Metabolic

Description:
Cardiolipin (CL) is an important component of the inner mitochondrial membrane where it constitutes about 20% of the total lipid composition. It is essential for the optimal function of numerous enzymes that are involved in mitochondrial energy metabolism (Wikipedia). Cardiolipin biosynthesis occurs mainly in the mitochondria, but there also exists an alternative synthesis route for CDP-diacylglycerol that takes place in the endoplasmic reticulum. This second route may supplement this pathway. All membrane-localized enzymes are coloured dark green in the image. First, dihydroxyacetone phosphate (or glycerone phosphate) from glycolysis is used by the cytosolic enzyme glycerol-3-phosphate dehydrogenase [NAD(+)] to synthesize sn-glycerol 3-phosphate. Second, the mitochondrial outer membrane enzyme glycerol-3-phosphate acyltransferase esterifies an acyl-group to the sn-1 position of sn-glycerol 3-phosphate to form 1-acyl-sn-glycerol 3-phosphate (lysophosphatidic acid or LPA). Third, the enzyme 1-acyl-sn-glycerol-3-phosphate acyltransferase converts LPA into phosphatidic acid (PA or 1,2-diacyl-sn-glycerol 3-phosphate) by esterifying an acyl-group to the sn-2 position of the glycerol backbone. PA is then transferred to the inner mitochondrial membrane to continue cardiolipin synthesis. Fourth, magnesium-dependent phosphatidate cytidylyltransferase catalyzes the conversion of PA into CDP-diacylglycerol. Fifth, CDP-diacylglycerol--glycerol-3-phosphate 3-phosphatidyltransferase synthesizes phosphatidylglycerophosphate (PGP). Sixth, phosphatidylglycerophosphatase and protein-tyrosine phosphatase dephosphorylates PGP to form phosphatidylglycerol (PG). Last, cardiolipin synthase catalyzes the synthesis of cardiolipin by transferring a phosphatidyl group from a second CDP-diacylglycerol to PG. It requires a divalent metal cation cofactor.

References:
PMID 15057822, PMID 22673903, PMID 15489334, PMID 15632090